A KEGG organism pathway
Organism: Prosthecochloris sp. HL-130-GSB (Prokaryotes > Bacteria > Chlorobiota > Prosthecochloris)
Genes are placed on KEGG's reference pathway by orthology. The organism may not use every step.

Reaction sequence 1
(1) Pyruvate => (S)-2-Acetolactate. (S)-2-Acetolactate + CO2 <=> 2 Pyruvate (R00226, EC 2.2.1.6). Catalysed by acetolactate synthase I/II/III large subunit: B9H02_07740; acetolactate synthase I/III small subunit: B9H02_07745.
(2) (S)-2-Acetolactate <=> 3-Hydroxy-3-methyl-2-oxobutanoic acid (R05071, EC 1.1.1.86). Catalysed by ketol-acid reductoisomerase: B9H02_07750.
(3) 3-Hydroxy-3-methyl-2-oxobutanoic acid => (R)-2,3-Dihydroxy-3-methylbutanoate. (R)-2,3-Dihydroxy-3-methylbutanoate + NADP+ <=> 3-Hydroxy-3-methyl-2-oxobutanoic acid + NADPH + H+ (R04440, EC 1.1.1.86). Catalysed by ketol-acid reductoisomerase: B9H02_07750.
- Alternative to steps 2-3: (S)-2-Acetolactate => (R)-2,3-Dihydroxy-3-methylbutanoate. (R)-2,3-Dihydroxy-3-methylbutanoate + NADP+ <=> (S)-2-Acetolactate + NADPH + H+ (R04439, EC 1.1.1.86). Catalysed by ketol-acid reductoisomerase: B9H02_07750.
(4) (R)-2,3-Dihydroxy-3-methylbutanoate => 3-Methyl-2-oxobutanoic acid. (R)-2,3-Dihydroxy-3-methylbutanoate <=> 3-Methyl-2-oxobutanoic acid + H2O (R04441, EC 4.2.1.9). Catalysed by dihydroxy-acid dehydratase: B9H02_07735.
(5) 3-Methyl-2-oxobutanoic acid <=> L-Valine. L-Valine + 2-Oxoglutarate <=> 3-Methyl-2-oxobutanoic acid + L-Glutamate (R01214, EC 2.6.1.42). Catalysed by branched-chain amino acid aminotransferase: B9H02_02540.
(6) New starting compound: 2-Oxobutanoate => (S)-2-Aceto-2-hydroxybutanoate. Pyruvate + 2-Oxobutanoate <=> (S)-2-Aceto-2-hydroxybutanoate + CO2 (R08648, EC 2.2.1.6). Catalysed by acetolactate synthase I/II/III large subunit: B9H02_07740; acetolactate synthase I/III small subunit: B9H02_07745.
(7) (S)-2-Aceto-2-hydroxybutanoate <=> (R)-3-Hydroxy-3-methyl-2-oxopentanoate (R05069, EC 1.1.1.86). Catalysed by ketol-acid reductoisomerase: B9H02_07750.
(8) (R)-3-Hydroxy-3-methyl-2-oxopentanoate => (R)-2,3-Dihydroxy-3-methylpentanoate. (R)-2,3-Dihydroxy-3-methylpentanoate + NADP+ <=> (R)-3-Hydroxy-3-methyl-2-oxopentanoate + NADPH + H+ (R05068, EC 1.1.1.86). Catalysed by ketol-acid reductoisomerase: B9H02_07750.
(9) (R)-2,3-Dihydroxy-3-methylpentanoate => (S)-3-Methyl-2-oxopentanoic acid. (R)-2,3-Dihydroxy-3-methylpentanoate <=> (S)-3-Methyl-2-oxopentanoic acid + H2O (R05070, EC 4.2.1.9). Catalysed by dihydroxy-acid dehydratase: B9H02_07735.
(10) (S)-3-Methyl-2-oxopentanoic acid <=> L-Isoleucine. L-Isoleucine + 2-Oxoglutarate <=> (S)-3-Methyl-2-oxopentanoic acid + L-Glutamate (R02199, EC 2.6.1.42). Catalysed by branched-chain amino acid aminotransferase: B9H02_02540.

Reaction sequence 2
(1) Oxaloacetate + Acetyl-CoA => Citrate. Citrate + CoA <=> Acetyl-CoA + H2O + Oxaloacetate (R00351, EC 2.3.3.1). Catalysed by citrate synthase: B9H02_09400.
(2) Citrate => Isocitrate. Citrate <=> cis-Aconitate + H2O (R01325, EC 4.2.1.3). Catalysed by aconitate hydratase: B9H02_10910; aconitate hydratase 2 / 2-methylisocitrate dehydratase: B9H02_08110. Then: Isocitrate <=> cis-Aconitate + H2O (R01900, EC 4.2.1.3). Catalysed by aconitate hydratase: B9H02_10910; aconitate hydratase 2 / 2-methylisocitrate dehydratase: B9H02_08110. Alternatively: Citrate <=> Isocitrate (R01324, EC 4.2.1.3). Catalysed by aconitate hydratase: B9H02_10910; aconitate hydratase 2 / 2-methylisocitrate dehydratase: B9H02_08110.
(3) Isocitrate => 2-Oxoglutarate. Isocitrate + NADP+ <=> Oxalosuccinate + NADPH + H+ (R01899, EC 1.1.1.42). Catalysed by isocitrate dehydrogenase: B9H02_03320. Then: Oxalosuccinate <=> 2-Oxoglutarate + CO2 (R00268, EC 1.1.1.42). Catalysed by isocitrate dehydrogenase: B9H02_03320. Alternatively: Isocitrate + NADP+ <=> 2-Oxoglutarate + CO2 + NADPH + H+ (R00267, EC 1.1.1.42). Catalysed by isocitrate dehydrogenase: B9H02_03320.

Reaction sequence 3
(1) L-Glutamate => N-Acetyl-L-glutamate. Acetyl-CoA + L-Glutamate <=> CoA + N-Acetyl-L-glutamate (R00259, EC 2.3.1.1). Catalysed by amino-acid N-acetyltransferase: B9H02_10335; glutamate N-acetyltransferase / amino-acid N-acetyltransferase: B9H02_06025.
(2) N-Acetyl-L-glutamate => N-Acetyl-L-glutamate 5-phosphate. ATP + N-Acetyl-L-glutamate <=> ADP + N-Acetyl-L-glutamate 5-phosphate (R02649, EC 2.7.2.8). Catalysed by acetylglutamate kinase: B9H02_06030.
(3) N-Acetyl-L-glutamate 5-phosphate => N-Acetyl-L-glutamate 5-semialdehyde. N-Acetyl-L-glutamate 5-semialdehyde + Orthophosphate + NADP+ <=> N-Acetyl-L-glutamate 5-phosphate + NADPH + H+ (R03443, EC 1.2.1.38). Catalysed by N-acetyl-gamma-glutamyl-phosphate reductase: B9H02_06020.
(4) N-Acetyl-L-glutamate 5-semialdehyde => N-Acetylornithine. N-Acetylornithine + 2-Oxoglutarate <=> N-Acetyl-L-glutamate 5-semialdehyde + L-Glutamate (R02283, EC 2.6.1.11). Catalysed by acetylornithine/N-succinyldiaminopimelate aminotransferase: B9H02_02765.
(5) N-Acetylornithine => L-Ornithine. N-Acetylornithine + L-Glutamate <=> L-Ornithine + N-Acetyl-L-glutamate (R02282, EC 2.3.1.35). Catalysed by glutamate N-acetyltransferase / amino-acid N-acetyltransferase: B9H02_06025.

Reaction sequence 4
(1) 3-Methyl-2-oxobutanoic acid + Acetyl-CoA => alpha-Isopropylmalate. alpha-Isopropylmalate + CoA <=> Acetyl-CoA + 3-Methyl-2-oxobutanoic acid + H2O (R01213, EC 2.3.3.13). Catalysed by 2-isopropylmalate synthase: B9H02_00830, B9H02_07760, B9H02_07775.
(2) alpha-Isopropylmalate => (2R,3S)-3-Isopropylmalate. alpha-Isopropylmalate <=> 2-Isopropylmaleate + H2O (R03968, EC 4.2.1.33). Catalysed by 3-isopropylmalate/(R)-2-methylmalate dehydratase large subunit: B9H02_07765; 3-isopropylmalate/(R)-2-methylmalate dehydratase small subunit: B9H02_07770. Then: (2R,3S)-3-Isopropylmalate <=> 2-Isopropylmaleate + H2O (R04001, EC 4.2.1.33). Catalysed by 3-isopropylmalate/(R)-2-methylmalate dehydratase large subunit: B9H02_07765; 3-isopropylmalate/(R)-2-methylmalate dehydratase small subunit: B9H02_07770.
(3) (2R,3S)-3-Isopropylmalate => 4-Methyl-2-oxopentanoate. (2R,3S)-3-Isopropylmalate + NAD+ <=> (2S)-2-Isopropyl-3-oxosuccinate + NADH + H+ (R04426, EC 1.1.1.85). Catalysed by 3-isopropylmalate dehydrogenase: B9H02_07755. Then: 4-Methyl-2-oxopentanoate + CO2 <=> (2S)-2-Isopropyl-3-oxosuccinate (R01652). Non-enzymatic.

Reaction sequence 5 (genes listed for only part of it)
(1) Pyruvate => (R)-2-Methylmalate. Reaction R07399. No gene is listed for this step.
(2) (R)-2-Methylmalate => 2-Methylmaleate. (R)-2-Methylmalate <=> 2-Methylmaleate + H2O (R03896, EC 4.2.1.35). Catalysed by 3-isopropylmalate/(R)-2-methylmalate dehydratase large subunit: B9H02_07765; 3-isopropylmalate/(R)-2-methylmalate dehydratase small subunit: B9H02_07770.
(3) 2-Methylmaleate => D-erythro-3-Methylmalate. 2-Methylmaleate + H2O <=> D-erythro-3-Methylmalate (R03898, EC 4.2.1.35). Catalysed by 3-isopropylmalate/(R)-2-methylmalate dehydratase large subunit: B9H02_07765; 3-isopropylmalate/(R)-2-methylmalate dehydratase small subunit: B9H02_07770.
(4) D-erythro-3-Methylmalate => 2-Oxobutanoate. 2-Oxobutanoate + CO2 + NADH + H+ <=> D-erythro-3-Methylmalate + NAD+ (R00994, EC 1.1.1.85). Catalysed by 3-isopropylmalate dehydrogenase: B9H02_07755.

Further reactions
- L-Aspartate => 4-Phospho-L-aspartate. ATP + L-Aspartate <=> ADP + 4-Phospho-L-aspartate (R00480, EC 2.7.2.4). Catalysed by aspartate kinase: B9H02_10695.
- 4-Phospho-L-aspartate => L-Aspartate 4-semialdehyde. L-Aspartate 4-semialdehyde + Orthophosphate + NADP+ <=> 4-Phospho-L-aspartate + NADPH + H+ (R02291, EC 1.2.1.11). Catalysed by aspartate-semialdehyde dehydrogenase: B9H02_09765.
- 2-Oxoglutarate <=> L-Glutamate. L-Alanine + 2-Oxoglutarate <=> Pyruvate + L-Glutamate (R00258, EC 2.6.1.2). Catalysed by alanine-synthesizing transaminase: B9H02_03405.
- 2-Oxoglutarate => Succinyl-CoA. 2 Reduced ferredoxin + Succinyl-CoA + CO2 + 2 H+ <=> 2 Oxidized ferredoxin + 2-Oxoglutarate + CoA (R01197, EC 1.2.7.11, 1.2.7.3). Catalysed by 2-oxoglutarate/2-oxoacid ferredoxin oxidoreductase subunit alpha: B9H02_01365, B9H02_04430; 2-oxoglutarate/2-oxoacid ferredoxin oxidoreductase subunit beta: B9H02_01360, B9H02_04435.
- Pyruvate => Acetyl-CoA. 2 Reduced ferredoxin + Acetyl-CoA + CO2 + 2 H+ <=> 2 Oxidized ferredoxin + Pyruvate + CoA (R01196, EC 1.2.7.1, 1.2.7.11). Catalysed by 2-oxoglutarate/2-oxoacid ferredoxin oxidoreductase subunit alpha: B9H02_01365, B9H02_04430; 2-oxoglutarate/2-oxoacid ferredoxin oxidoreductase subunit beta: B9H02_01360, B9H02_04435; pyruvate-ferredoxin/flavodoxin oxidoreductase: B9H02_02450.
- Pyruvate => Acetyl-CoA. Pyruvate + CoA + Oxidized flavodoxin <=> Acetyl-CoA + CO2 + Reduced flavodoxin (R10866, EC 1.2.8.1). Catalysed by pyruvate-ferredoxin/flavodoxin oxidoreductase: B9H02_02450.
- 2-Oxobutanoate <=> (S)-2-Aminobutanoate. (S)-2-Aminobutanoate + 2-Oxoglutarate <=> 2-Oxobutanoate + L-Glutamate (R10991, EC 2.6.1.42). Catalysed by branched-chain amino acid aminotransferase: B9H02_02540.
- alpha-Isopropylmalate => (2R,3S)-3-Isopropylmalate. (2R,3S)-3-Isopropylmalate <=> alpha-Isopropylmalate (R10170, EC 4.2.1.33). Catalysed by 3-isopropylmalate/(R)-2-methylmalate dehydratase large subunit: B9H02_07765; 3-isopropylmalate/(R)-2-methylmalate dehydratase small subunit: B9H02_07770.
- (2R,3S)-3-Isopropylmalate => 4-Methyl-2-oxopentanoate. (2R,3S)-3-Isopropylmalate + NAD+ <=> 4-Methyl-2-oxopentanoate + CO2 + NADH + H+ (R10052, EC 1.1.1.85). Catalysed by 3-isopropylmalate dehydrogenase: B9H02_07755.
- 4-Methyl-2-oxopentanoate <=> L-Leucine. L-Leucine + 2-Oxoglutarate <=> 4-Methyl-2-oxopentanoate + L-Glutamate (R01090, EC 2.6.1.42). Catalysed by branched-chain amino acid aminotransferase: B9H02_02540.
- 2-(2'-Methylthio)ethylmalic acid <=> 3-(2'-Methylthio)ethylmalic acid (R08620, EC 4.2.1.170). Catalysed by 3-isopropylmalate/(R)-2-methylmalate dehydratase large subunit: B9H02_07765.
- Links 2-Oxo-5-methylthiopentanoic acid and Homomethionine. 2-Oxo-5-methylthiopentanoic acid + L-Amino acid <=> Homomethionine + 2-Oxo acid (R08622, EC 2.6.1.-). Catalysed by branched-chain amino acid aminotransferase: B9H02_02540.
- 2-(3'-Methylthio)propylmalic acid <=> 3-(3'-Methylthio)propylmalic acid (R08624, EC 4.2.1.170). Catalysed by 3-isopropylmalate/(R)-2-methylmalate dehydratase large subunit: B9H02_07765.
- Links 2-Oxo-6-methylthiohexanoic acid and Dihomomethionine. 2-Oxo-6-methylthiohexanoic acid + L-Amino acid <=> Dihomomethionine + 2-Oxo acid (R08626, EC 2.6.1.-). Catalysed by branched-chain amino acid aminotransferase: B9H02_02540.
- 2-(4'-Methylthio)butylmalic acid <=> 3-(4'-Methylthio)butylmalic acid (R08628, EC 4.2.1.170). Catalysed by 3-isopropylmalate/(R)-2-methylmalate dehydratase large subunit: B9H02_07765.
- 2-(5'-Methylthio)pentylmalic acid <=> 3-(5'-Methylthio)pentylmalic acid (R08634, EC 4.2.1.170). Catalysed by 3-isopropylmalate/(R)-2-methylmalate dehydratase large subunit: B9H02_07765.
- 2-(6'-Methylthio)hexylmalic acid <=> 3-(6'-Methylthio)hexylmalic acid (R08641, EC 4.2.1.170). Catalysed by 3-isopropylmalate/(R)-2-methylmalate dehydratase large subunit: B9H02_07765.
- 2-(7'-Methylthio)heptylmalic acid <=> 3-(7'-Methylthio)heptylmalic acid (R08645, EC 4.2.1.170). Catalysed by 3-isopropylmalate/(R)-2-methylmalate dehydratase large subunit: B9H02_07765.

Name of this pathway: 2-Oxocarboxylic acid metabolism - Prosthecochloris sp. HL-130-GSB
KEGG pathway prs01210
Class: Pathway map

2-Oxocarboxylic acids, also called 2-oxo acids and alpha-keto acids, are the most elementary set of metabolites that includes pyruvate (2-oxopropanoate), 2-oxobutanoate, oxaloacetate (2-oxosuccinate) and 2-oxoglutarate. This diagram illustrates the architecture of chain extension and modification reaction modules for 2-oxocarboxylic acids. The chain extension module RM001 is a tricarboxylic pathway where acetyl-CoA derived carbon is used to extend the chain length by one. The chain modification modules RM002 (including RM032) and RM033, together with a reductive amination step (RC00006 or RC00036), generate basic and branched-chain amino acids, respectively. The modification module RM030 is used in the biosynthesis of glucosinolates, a class of plant secondary metabolites, for conversion to oxime followed by addition of thio-glucose moiety. Furthermore, the chain extension from 2-oxoadipate to 2-oxosuberate is followed by coenzyme B biosynthesis in methonogenic archaea.

Modules complete in this genome
- Valine/isoleucine biosynthesis, pyruvate => valine / 2-oxobutanoate => isoleucine (M00019)
- Ornithine biosynthesis, glutamate => ornithine (M00028)
- Citrate cycle, first carbon oxidation, oxaloacetate => 2-oxoglutarate (M00010)
- Leucine biosynthesis, 2-oxoisovalerate => 2-oxoisocaproate (M00432)
- Pyruvate oxidation, pyruvate => acetyl-CoA (M00307)
